iso-bile acids biosynthesis II in an organism or community that the file does not name
Subsystem of filtered-Reactions.tbl (DriesClose/Validation-PaRMMoSaHN), a genome-scale metabolic model of an organism or community that the file does not name. It holds 4 reactions and 2 genes.

- NADP + Lithocholate <-> H+ + NADPH + 3-Oxo-5beta-cholanate in the cytosol. lithocholate dehydrogenase (EC 1.1.1.392), encoded by KDHFCO_09250.
- NADP + Isolithocholate <-> H+ + NADPH + 3-Oxo-5beta-cholanate in the cytosol. 3beta-hydroxycholanate 3-dehydrogenase (NADP+) forming isoLCA (EC 1.1.1.357), encoded by KDHFCO_09150.
- NADP + Deoxycholate <-> H+ + NADPH + (5beta,12alpha)-12-hydroxy-3-oxocholan-24-oate in the cytosol. 3alpha-hydroxycholanate dehydrogenase (NADP+) utilizing DCA (EC 1.1.1.392), encoded by KDHFCO_09250.
- NADP + 3beta,12alpha-dihydroxy-5beta-cholan-24-oate <-> H+ + NADPH + (5beta,12alpha)-12-hydroxy-3-oxocholan-24-oate in the cytosol. 3beta-hydroxycholanate 3-dehydrogenase (NADP+) forming isoDCA (EC 1.1.1.357), encoded by KDHFCO_09150.